Ubiquinone and other terpenoid-quinone biosynthesis in Streptococcus pneumoniae SPNA45
Subsystem of AGORA2 Streptococcus pneumoniae SPNA45, a genome-scale metabolic model of Streptococcus pneumoniae SPNA45, version 2.01. It holds 21 reactions.

1. oxidoreductase (2OMMBOX), EC 1.14.13.-
   2-Octaprenyl-3-methyl-6-methoxy-1,4-benzoquinone + NADPH + O2 → H2O + NADP+ + 2-Octaprenyl-3-methyl-5-hydroxy-6-methoxy-1,4-benzoquinone  (cytosol)

2. 3-demethylubiquinone-9 3-o-methyltransferase (DMQMT2), EC 2.1.1.64
   S-Adenosyl-L-methionine + 2-Octaprenyl-3-methyl-5-hydroxy-6-methoxy-1,4-benzoquinone ⇌ S-Adenosyl-L-homocysteine + Ubiquinone-8  (cytosol)

3. S-adenosylmethione:2-demthylmenaquinone methyltransferase (menaquinone 7), reversed (AMMQT7rev), EC 2.1.1.163
   S-Adenosyl-L-homocysteine + H+ + Menaquinone 7 → 2-Demethylmenaquinone 7 + S-Adenosyl-L-methionine  (cytosol)

4. 1,4-dihydroxy-2-naphthoate polyprenyltransferase (DHNAOT7), EC 2.5.1.74
   2-Demethylmenaquinone 7 + CO2 + NADH + Diphosphate → 1,4-Dihydroxy-2-naphthoate + all-trans-Heptaprenyl diphosphate + NAD+  (cytosol)

5. 1,4-dihydroxy-2-naphthoate octaprenyltransferase (DHNAOT4), EC 2.5.1.74
   1,4-Dihydroxy-2-naphthoate + H+ + all-trans-Octaprenyl diphosphate → 2-Demethylmenaquinol 8 + CO2 + Diphosphate  (cytosol)

6. S-adenosylmethione:2-demthylmenaquinone methyltransferase (menaquinone 8) (AMMQT8)
   2-Demethylmenaquinone 8 + S-Adenosyl-L-methionine → S-Adenosyl-L-homocysteine + H+ + Menaquinone 8  (cytosol)

7. 3-Dimethylubiquinonol 3-methyltransferase (DMQMT), EC 2.1.1.64
   2-Octaprenyl-3-methyl-5-hydroxy-6-methoxy-1,4-benzoquinol + S-Adenosyl-L-methionine → S-Adenosyl-L-homocysteine + H+ + Ubiquinol-8  (cytosol)

8. 2-octaprenyl-6-hydroxyphenol methylase (OHPHM), EC 2.1.1.222, 2.1.1.64
   2-Octaprenyl-6-hydroxyphenol + S-Adenosyl-L-methionine → 2-Octaprenyl-6-methoxyphenol + S-Adenosyl-L-homocysteine + H+  (cytosol)

9. 2-octaprenyl-6-methoxyphenol hydroxylase (2OMPHH), EC 1.14.13.-
   2-Octaprenyl-6-methoxyphenol + O2 → 2-Octaprenyl-6-methoxy-1,4-benzoquinone + H2O  (cytosol)

10. 2-octaprenyl-6-methoxyphenol hydroxylase (anaerobic) (OMPHHX3), EC 1.14.13.-
   2-Octaprenyl-6-methoxyphenol + 2 ATP + 3 H2O + NAD+ → 2-Octaprenyl-6-methoxy-1,4-benzoquinol + 2 ADP + 3 H+ + NADH + 2 phosphate  (cytosol)

11. 2-Octaprenyl-6-methoxy-benzoquinol methylase (OMBZLM), EC 2.1.1.201
   2-Octaprenyl-6-methoxy-1,4-benzoquinol + S-Adenosyl-L-methionine → 2-Octaprenyl-3-methyl-6-methoxy- 1,4-benzoquinol + S-Adenosyl-L-homocysteine + H+  (cytosol)

12. 2-Octaprenyl-3-methyl-6-methoxy-1,4-benzoquinol hydroxylase (anaerobic) (OMMBLHX3), EC 1.14.13.-
   2-Octaprenyl-3-methyl-6-methoxy- 1,4-benzoquinol + 2 ATP + 3 H2O + NAD+ → 2-Octaprenyl-3-methyl-5-hydroxy-6-methoxy-1,4-benzoquinol + 2 ADP + 3 H+ + NADH + 2 phosphate  (cytosol)

13. Chorismate pyruvate lyase (CHRPL), EC 4.1.3.40
   chorismate → 4-hydroxybenzoate + Pyruvate  (cytosol)

14. Hydroxybenzoate octaprenyltransferase (HBZOPT), EC 2.5.1.39
   4-hydroxybenzoate + all-trans-Octaprenyl diphosphate → 3-Octaprenyl-4-hydroxybenzoate + Diphosphate  (cytosol)

15. Octaprenyl-hydroxybenzoate decarboxylase (OPHBDC), EC 4.1.1.-
   3-Octaprenyl-4-hydroxybenzoate + H+ → 2-Octaprenylphenol + CO2  (cytosol)

16. 2-Octaprenylphenol hydroxylase (anaerobic) (OPHHX3)
   2-Octaprenylphenol + 2 ATP + 3 H2O + NAD+ → 2-Octaprenyl-6-hydroxyphenol + 2 ADP + 3 H+ + NADH + 2 phosphate  (cytosol)

17. 2 succinyl 6 hydroxy 2 4 cyclohexadiene 1 carboxylate synthase (2S6HCC), EC 4.2.99.20, 2.2.1.9
   2-Oxoglutarate + H+ + Isochorismate ⇌ 2-Succinyl-6-hydroxy-2,4-cyclohexadiene-1-carboxylate + CO2 + Pyruvate  (cytosol)

18. O-succinylbenzoate-CoA synthase (SUCBZS), EC 4.2.1.-
   2-Succinyl-6-hydroxy-2,4-cyclohexadiene-1-carboxylate → H2O + o-Succinylbenzoate  (cytosol)

19. o-succinylbenzoate-CoA ligase (SUCBZL), EC 6.2.1.26
   ATP + CoA + o-Succinylbenzoate → AMP + Diphosphate + O-Succinylbenzoyl-CoA  (cytosol)

20. naphthoate synthase (NPHS), EC 4.1.3.36
   O-Succinylbenzoyl-CoA → CoA + 1,4-Dihydroxy-2-naphthoate  (cytosol)

21. isochorismate synthase (ICHORS), EC 5.4.99.6
   chorismate ⇌ Isochorismate  (cytosol)